Cyanoamino acid metabolism - Acetobacter pasteurianus IFO 3283-22
KEGG pathway apq00460
Organism: Acetobacter pasteurianus IFO 3283-22 (Prokaryotes > Bacteria > Alphaproteobacteria > Acetobacter)
Derived from the reference map by orthology, which does not show that the pathway is active here.
Class: Metabolism > Metabolism of other amino acids

Reactions:
- Formamide => Ammonia. Formamide + H2O <=> Formate + Ammonia (R00524, EC 3.5.1.49). Catalysed by formamidase: APA22_01550.
- alpha-Aminopropiononitrile => Alanine. alpha-Aminopropiononitrile + 2 H2O <=> Alanine + Ammonia (R03542, EC 3.5.5.1). Catalysed by nitrilase: APA22_41660.
- gamma-Amino-gamma-cyanobutanoate => Glutamate. gamma-Amino-gamma-cyanobutanoate + 2 H2O <=> Glutamate + Ammonia (R01887, EC 3.5.5.1). Catalysed by nitrilase: APA22_41660.
- L-Asparagine => L-Aspartate. L-Asparagine + H2O <=> L-Aspartate + Ammonia (R00485, EC 3.5.1.1). Catalysed by L-asparaginase: APA22_15480.
- 3-Cyano-L-alanine => gamma-Glutamyl-beta-cyanoalanine. 3-Cyano-L-alanine + L-Glutamate <=> gamma-Glutamyl-beta-cyanoalanine + H2O (R03970, EC 2.3.2.2). Catalysed by gamma-glutamyltranspeptidase / glutathione hydrolase: APA22_00430, APA22_02770.
- 3-Aminopropiononitrile => gamma-Glutamyl-beta-aminopropiononitrile. 3-Aminopropiononitrile + L-Glutamate <=> gamma-Glutamyl-beta-aminopropiononitrile + H2O (R03971, EC 2.3.2.2). Catalysed by gamma-glutamyltranspeptidase / glutathione hydrolase: APA22_00430, APA22_02770.
- Glycine <=> L-Serine. 5,10-Methylenetetrahydrofolate + Glycine + H2O <=> Tetrahydrofolate + L-Serine (R00945, EC 2.1.2.1). Catalysed by glycine hydroxymethyltransferase: APA22_19360.
